Amino Sugar and Nucleotide Sugar Metabolism II (PW451317)

Organism: Chlamydia trachomatis A/HAR-13
Category: Metabolic
Propagated by homology from PW000887

Description
The synthesis of amino sugars and nucleotide sugars starts with the phosphorylation of N-Acetylmuramic acid (MurNac) through its transport from the periplasmic space to the cytoplasm. Once in the cytoplasm, MurNac and water undergo a reversible reaction through a N-acetylmuramic acid 6-phosphate etherase, producing a D-lactic acid and N-Acetyl-D-Glucosamine 6-phosphate. This latter compound can also be introduced into the cytoplasm through a phosphorylating PTS permase in the inner membrane that allows for the transport of N-Acetyl-D-glucosamine from the periplasmic space. N-Acetyl-D-Glucosamine 6-phosphate can also be obtained from chitin dependent reactions. Chitin is hydrated through a bifunctional chitinase to produce chitobiose. This in turn gets hydrated by a beta-hexosaminidase to produce N-acetyl-D-glucosamine. The latter undergoes an atp dependent phosphorylation leading to the production of N-Acetyl-D-Glucosamine 6-phosphate. N-Acetyl-D-Glucosamine 6-phosphate is then be deacetylated in order to produce Glucosamine 6-phosphate through a N-acetylglucosamine-6-phosphate deacetylase. This compound can either be isomerized or deaminated into Beta-D-fructofuranose 6-phosphate through a glucosamine-fructose-6-phosphate aminotransferase and a glucosamine-6-phosphate deaminase respectively. Glucosamine 6-phosphate undergoes a reversible reaction to glucosamine 1 phosphate through a phosphoglucosamine mutase. This compound is then acetylated through a bifunctional protein glmU to produce a N-Acetyl glucosamine 1-phosphate. N-Acetyl glucosamine 1-phosphate enters the nucleotide sugar synthesis by reacting with UTP and hydrogen ion through a bifunctional protein glmU releasing pyrophosphate and a Uridine diphosphate-N-acetylglucosamine.This compound can either be isomerized into a UDP-N-acetyl-D-mannosamine or undergo a reaction with phosphoenolpyruvic acid through UDP-N-acetylglucosamine 1-carboxyvinyltransferase releasing a phosphate and a UDP-N-Acetyl-alpha-D-glucosamine-enolpyruvate. UDP-N-acetyl-D-mannosamine undergoes a NAD dependent dehydrogenation through a UDP-N-acetyl-D-mannosamine dehydrogenase, releasing NADH, a hydrogen ion and a UDP-N-Acetyl-alpha-D-mannosaminuronate, This compound is then used in the production of enterobacterial common antigens. UDP-N-Acetyl-alpha-D-glucosamine-enolpyruvate is reduced through a NADPH dependent UDP-N-acetylenolpyruvoylglucosamine reductase, releasing a NADP and a UDP-N-acetyl-alpha-D-muramate. This compound is involved in the D-glutamine and D-glutamate metabolism.